Cardiolipin Biosynthesis CL(i-14:0/i-17:0/i-17:0/i-13:0) (SMP0063433, PW064392)

Organism: Homo sapiens
Category: Disease

Summary:
Cardiolipin (CL) is an important component of the inner mitochondrial membrane where it constitutes about 20% of the total lipid composition. It is essential for the optimal function of numerous enzymes that are involved in mitochondrial energy metabolism. (Wikipedia) Cardiolipin biosynthesis occurs mainly in the mitochondria, but there also exists an alternative synthesis route for CDP-diacylglycerol that takes place in the endoplasmic reticulum. This second route may supplement this pathway. All membrane-localized enzymes are coloured dark green in the image. First, dihydroxyacetone phosphate (or glycerone phosphate) from glycolysis is used by the cytosolic enzyme glycerol-3-phosphate dehydrogenase [NAD(+)] to synthesize sn-glycerol 3-phosphate. Second, the mitochondrial outer membrane enzyme glycerol-3-phosphate acyltransferase esterifies an acyl-group to the sn-1 position of sn-glycerol 3-phosphate to form 1-acyl-sn-glycerol 3-phosphate (lysophosphatidic acid or LPA). Third, the enzyme 1-acyl-sn-glycerol-3-phosphate acyltransferase converts LPA into phosphatidic acid (PA or 1,2-diacyl-sn-glycerol 3-phosphate) by esterifying an acyl-group to the sn-2 position of the glycerol backbone. PA is then transferred to the inner mitochondrial membrane to continue cardiolipin synthesis. Fourth, magnesium-dependent phosphatidate cytidylyltransferase catalyzes the conversion of PA into CDP-diacylglycerol. Fifth, CDP-diacylglycerol--glycerol-3-phosphate 3-phosphatidyltransferase synthesizes phosphatidylglycerophosphate (PGP). Sixth, phosphatidylglycerophosphatase and protein-tyrosine phosphatase dephosphorylates PGP to form phosphatidylglycerol (PG). Last, cardiolipin synthase catalyzes the synthesis of cardiolipin by transferring a phosphatidyl group from a second CDP-diacylglycerol to PG. It requires a divalent metal cation cofactor. Newly synthesized cardiolipins undergo remodeling, a process carried out by the enzyme tafazzin. A mutated tafazzin gene disrupts this post-synthetic remodeling and causes Barth syndrome (BTHS), an X-linked human disease (PMID: 16973164). BTHS patients seem to lack acyl specificity and consequently, many potential cardiolipin species can exist (PMID: 16226238).

Reactions and transport:
1. NADH + Dihydroxyacetone phosphate + Hydrogen Ion => NAD + Glycerol 3-phosphate; enzyme: Glycerol-3-phosphate dehydrogenase [NAD(+)], cytoplasmic (GPD1)
2. Isotetradecanoyl-CoA + Glycerol 3-phosphate => Coenzyme A + LPA(i-14:0/0:0); enzyme: Glycerol-3-phosphate acyltransferase 1, mitochondrial (GPAM)
3. LPA(i-14:0/0:0) + Isoheptadecanoyl-CoA => Coenzyme A + PA(i-14:0/i-17:0); enzyme: 1-acyl-sn-glycerol-3-phosphate acyltransferase epsilon (AGPAT5)
4. Cytidine triphosphate + PA(i-14:0/i-17:0) => CDP-DG(i-14:0/i-17:0) + Pyrophosphate; enzyme: Phosphatidate cytidylyltransferase 2 (CDS2); EC 2.7.7.41
5. CDP-DG(i-14:0/i-17:0) + Glycerol 3-phosphate => Cytidine monophosphate + PGP(i-14:0/i-17:0); enzyme: CDP-diacylglycerol--glycerol-3-phosphate 3-phosphatidyltransferase, mitochondrial (PGS1); EC 2.7.8.5
6. PGP(i-14:0/i-17:0) + Water => PG(i-14:0/i-17:0) + Phosphate; enzyme: Phosphatidylglycerophosphatase and protein-tyrosine phosphatase 1 (PTPMT1)
7. PG(i-14:0/i-17:0) + CDP-DG(i-17:0/i-13:0) => Cytidine monophosphate + CL(i-14:0/i-17:0/i-17:0/i-13:0); enzyme: Cardiolipin synthase (CRLS1)

Linked pathways:
Glycolysis via Dihydroxyacetone phosphate

Proteins:
Phosphatidate cytidylyltransferase 2 (CDS2, O95674); Cardiolipin synthase (CRLS1, Q9UJA2); CDP-diacylglycerol--glycerol-3-phosphate 3-phosphatidyltransferase, mitochondrial (PGS1, Q32NB8); Glycerol-3-phosphate acyltransferase 1, mitochondrial (GPAM, Q9HCL2); Glycerol-3-phosphate dehydrogenase [NAD(+)], cytoplasmic (GPD1, P21695); Phosphatidylglycerophosphatase and protein-tyrosine phosphatase 1 (PTPMT1, Q8WUK0); 1-acyl-sn-glycerol-3-phosphate acyltransferase epsilon (AGPAT5, Q9NUQ2)

Metabolites:
CDP-DG(i-14:0/i-17:0); CDP-DG(i-17:0/i-13:0); CL(i-14:0/i-17:0/i-17:0/i-13:0); Coenzyme A; Cytidine monophosphate; Cytidine triphosphate; Dihydroxyacetone phosphate; Glycerol 3-phosphate; Hydrogen Ion; Isoheptadecanoyl-CoA; Isotetradecanoyl-CoA; LPA(i-14:0/0:0); NAD; NADH; PA(i-14:0/i-17:0); PG(i-14:0/i-17:0); PGP(i-14:0/i-17:0); Phosphate; Pyrophosphate; Water

References:
PMID 16678169, PMID 21173190, PMID 22409430, PMID 18238778, PMID 16460752, PMID 24549054, PMID 7772607, PMID 14702039, PMID 17974005